One subsystem of Path2Models BMID000000142695, a genome-scale metabolic model of Ruminococcus champanellensis (strain DSM 18848 / JCM 17042 / 18P13): 9 reactions and 8 genes.
The model assigns no subsystems; reactions are grouped by the KEGG pathway of their KEGG reaction, so a group may be only a fragment of its pathway. Arrows are two-way because the pipeline did not curate directions.

1. Biotinyl-5'-AMP:apo-[carboxylase] ligase (AMP-forming), EC 6.3.4.10, 6.3.4.11, 6.3.4.15, 6.3.4.9
   H(+) + AMP + Holo-[carboxylase] <-> biotinyl-5'-AMP + Apo-[carboxylase]  (intracellular)
   Genes: RUM_RS09465
   KEGG R05145

2. biotin:CoA ligase (AMP-forming), EC 6.2.1.11, 6.3.4.10, 6.3.4.11, 6.3.4.15, 6.3.4.9
   H(+) + ATP + biotin <-> diphosphate(3-) + biotinyl-5'-AMP  (intracellular)
   Genes: RUM_RS09465
   KEGG R01074

3. dethiobiotin:sulfur sulfurtransferase, EC 2.8.1.6
   2 H(+) + dethiobiotin(1-) + 2 S-adenosyl-L-methionine + 2 e(-) + a sulfur acceptor <-> biotin + 2 5'-deoxyadenosine + 2 L-methionine zwitterion  (intracellular)
   Genes: hydE
   KEGG R01078

4. 3-hydroxyglutaryl-[acp]-methyl-ester:NADP+ oxidoreductase, EC 1.1.1.100
   H(+) + NADPH + 3-Ketoglutaryl-[acp] methyl ester <-> NADP(+) + 3-Hydroxyglutaryl-[acp] methyl ester  (intracellular)
   Genes: RUM_RS00355 or RUM_RS00980 or fabG
   KEGG R10116

5. 3-hydroxyglutaryl-[acp]-methyl-ester hydro-lyase, EC 4.2.1.59
   H2O + Enoylglutaryl-[acp] methyl ester <-> 3-Hydroxyglutaryl-[acp] methyl ester  (intracellular)
   Genes: fabZ
   KEGG R10117

6. 3-hydroxypimeloyl-[acp]-methyl-ester:NADP+ oxidoreductase, EC 1.1.1.100
   H(+) + NADPH + 3-Ketopimeloyl-[acp] methyl ester <-> NADP(+) + 3-Hydroxypimeloyl-[acp] methyl ester  (intracellular)
   Genes: RUM_RS00355 or RUM_RS00980 or fabG
   KEGG R10120

7. 3-hydroxypimeloyl-[acp]-methyl-ester hydro-lyase, EC 4.2.1.59
   H2O + Enoylpimeloyl-[acp] methyl ester <-> 3-Hydroxypimeloyl-[acp] methyl ester  (intracellular)
   Genes: fabZ
   KEGG R10121

8. glutaryl-[acp]-methyl-ester:malonyl-[acyl-carrier protein] C-acyltransferase (decarboxylating), EC 2.3.1.179, 2.3.1.41
   CO(2) + holo-[acyl-carrier protein] + 3-Ketopimeloyl-[acp] methyl ester <-> carboxyacetyl-[acyl-carrier protein] + Glutaryl-[acp] methyl ester  (intracellular)
   Genes: RUM_RS10680 or fabF
   KEGG R10119

9. malonyl-[acyl-carrier protein]-methyl-ester:malonyl-[acyl-carrier protein] C-acyltransferase, EC 2.3.1.179, 2.3.1.41
   CO(2) + holo-[acyl-carrier protein] + 3-Ketoglutaryl-[acp] methyl ester <-> carboxyacetyl-[acyl-carrier protein] + Malonyl-[acp] methyl ester  (intracellular)
   Genes: RUM_RS10680 or fabF
   KEGG R10115

Subsystem: Biotin metabolism